Polycyclic aromatic hydrocarbon degradation in Trichormus variabilis ATCC 29413
Subsystem of Anabaena_variabilis_ATCC_29413_net_KBase_model (jackmeersman/ComputationalBiologyResearch), a genome-scale metabolic model of Trichormus variabilis ATCC 29413. It holds 3 reactions and 2 genes.
The model file names no subsystems; reactions are grouped by the subsystem or pathway that their identifiers have in BiGG, VMH, KEGG or MetaCyc, so a group may be only a fragment of its pathway.

- H2O + NAD + 1-Hydroxy-2-naphthaldehyde ⇌ NADH + 2 H+ + 1-Hydroxy-2-naphthoate in the cytosol_0. rxn03921 (EC 1.2.1.-), encoded by kb|g.472.peg.3113.
- H2O + 2-Hydroxy-6-oxo-6-(2-carboxyphenyl)-hexa-2,4-dienoate ⇌ H+ + Oxopent-4-enoate + Phthalate in the cytosol_0. rxn07609 (EC 3.7.1.-), encoded by kb|g.472.peg.900.
- H2O + NAD + o-Formylbenzoic acid ⇌ NADH + 2 H+ + Phthalate in the cytosol_0. 2 formylbenzoate NAD oxidoreductase (EC 1.2.1.78), encoded by kb|g.472.peg.3113.